Gut microbiome atlas model msp_1570: Tyrosine metabolism
Organism: Porphyromonas asaccharolytica (metagenomic species pangenome msp_1570)
3 reactions.
The model file names no subsystems; reactions are grouped by the subsystem or pathway that their identifiers have in BiGG, VMH, KEGG or MetaCyc, so a group may be only a fragment of its pathway.

- NADH + H+ + 3,4-Dihydroxymandelaldehyde → NAD + 3,4-Dihydroxyphenylethyleneglycol in the cytosol. 3,4-Dihydroxyphenylethyleneglycol:NAD+ oxidoreductase (EC 1.1.1.1), no gene assigned.
- H2O + 2-Hydroxyhepta-2,4-dienedioate ⇌ 2,4-Dihydroxyhept-2-enedioate in the cytosol. 2,4-dihydroxyhept-2-enedioate hydro-lyase (EC 4.2.1.-), no gene assigned.
- 2,4-Dihydroxyhept-2-enedioate → H2O + 2-Oxohept-3-enedioate in the cytosol. rxn02883 (EC 4.2.1.-), no gene assigned.